Penicillium chrysogenum genome-scale model (SysBioChalmers/RAVEN): Valine, leucine and isoleucine degradation
Organism: Penicillium chrysogenum
21 reactions and 31 genes.

- 3-methyl-2-oxopentanoate + L-glutamate <=> 2-oxoglutarate + L-isoleucine in the mitochondria. L-isoleucine:2-oxoglutarate aminotransferase (EC 2.6.1.42), encoded by Pc12g12060 or Pc22g16780 or Pc22g20630 or Pc21g10820 or Pc22g22510. PMID 10799985, 12626680. KEGG R02199. complex in template models
- (S)-3-hydroxy-3-methylglutaryl-CoA <=> H2O + trans-3-methylglutaconyl-CoA in the mitochondria. (S)-3-hydroxy-3-methylglutaryl-CoA hydro-lyase (trans-3-methylglutaconyl-CoA-forming) (EC 4.2.1.18), encoded by Pc13g09810. KEGG R02085. wrong gene in A. oryzae model
- (S)-3-hydroxy-3-methylglutaryl-CoA => acetoacetate + acetyl-CoA in the mitochondria. (S)-3-hydroxy-3-methylglutaryl-CoA acetoacetate-lyase (acetyl-CoA-forming) (EC 4.1.3.4), encoded by Pc20g14670 or Pc21g09480. KEGG R01360.
- 3-methyl-2-oxobutanoate + lipoamide-[enzyme] => CO2 + S-(2-methylpropionyl)-dihydrolipoamide-[enzyme] in the mitochondria. 3-methyl-2-oxobutanoate:[dihydrolipoyllysine-residue (2-methylpropanoyl)transferase] lipoyllysine 2-oxidoreductase (decarboxylating, acceptor-2-methylpropanoylating) (EC 1.2.4.4), encoded by Pc12g11200 or Pc12g08790. KEGG R01701. expanded 2-oxoisovalerate dehydrogenase complex. Moved to mitochondria based on connectivity and homology to known mitochondrial genes
- CoA + S-(2-methylpropionyl)-dihydrolipoamide-[enzyme] => dihydrolipoamide-[enzyme] + isobutyryl-CoA in the mitochondria. 2-methylpropanoyl-CoA:enzyme N6-(dihydrolipoyl)lysine S-(2-methylpropanoyl)transferase (EC 2.3.1.168), encoded by Pc22g05180. KEGG R02662. expanded 2-oxoisovalerate dehydrogenase complex. Moved to mitochondria based on connectivity and homology to known mitochondrial genes
- dihydrolipoamide-[enzyme] + NAD(+) => lipoamide-[enzyme] + NADH in the mitochondria. enzyme N6-(dihydrolipoyl)lysine:NAD+ oxidoreductase (EC 1.8.1.4), encoded by Pc20g04720. KEGG R07618. expanded 2-oxoisovalerate dehydrogenase complex. Moved to mitochondria based on connectivity and homology to known mitochondrial genes
- 3-methyl-2-oxopentanoate + lipoamide-[enzyme] => CO2 + S-(2-methylbutanoyl)-dihydrolipoamide-[enzyme] in the mitochondria. (S)-3-methyl-2-oxopentanoate:[dihydrolipoyllysine-residue (2-methylpropanoyl)transferase] lipoyllysine 2-oxidoreductase (decarboxylating, acceptor-2-methylpropanoylating) (EC 1.2.4.4), encoded by Pc12g11200 or Pc12g08790. KEGG R04225. expanded 2-oxoisovalerate dehydrogenase complex. Moved to mitochondria based on connectivity and homology to known mitochondrial genes
- CoA + S-(2-methylbutanoyl)-dihydrolipoamide-[enzyme] => 2-methylbutanoyl-CoA + dihydrolipoamide-[enzyme] in the mitochondria. (S)-2-methylbutanoyl-CoA:enzyme N6-(dihydrolipoyl)lysine S-(2-methylbutanoyl)transferase (EC 2.3.1.168), encoded by Pc22g05180. KEGG R03174. expanded 2-oxoisovalerate dehydrogenase complex. Moved to mitochondria based on connectivity and homology to known mitochondrial genes
- 2-methylbutanoyl-CoA + FAD => 2-methylcrotonoyl-CoA + FADH2 in the mitochondria. (S)-2-methylbutanoyl-CoA:acceptor 2,3-oxidoreductase (EC 1.3.99.2), encoded by Pc16g13490. PMID 19156454. KEGG R03172. Moved to mitochondrial
- 2-methylcrotonoyl-CoA + H2O => (S)-3-hydroxy-2-methylbutyryl-CoA in the mitochondria. (2S,3S)-3-hydroxy-2-methylbutanoyl-CoA hydro-liase (EC 4.2.1.17), encoded by Pc22g20370 or Pc22g20810. PMID 16978390, 18820685. KEGG R04204. Moved to mitochondrial. Incorrect product in original model
- (S)-3-hydroxy-2-methylbutyryl-CoA + NAD(+) <=> 2-methylacetoacetyl-CoA + NADH in the mitochondria. (2S,3S)-3-hydroxy-2-methylbutanoyl-CoA:NAD+ oxidoreductase (EC 1.1.1.35), encoded by Pc19g00500 or Pc13g10010 or Pc21g05290 or (Pc22g09670 and Pc13g12440 and Pc19g00460 and Pc19g00500) or Pc13g10010 or Pc21g05290 or (Pc22g09670 and Pc22g00240). PMID 19271269. KEGG R04203. Moved to mitochondrial. It could be that not all genes are able to carry out this function
- 2-methylacetoacetyl-CoA + CoA => acetyl-CoA + propionyl-CoA in the mitochondria. acetyl-CoA:propanoyl-CoA 2-C-acetyltransferase; 2-methylacetoacetyl-CoA thiolase (EC 2.3.1.16), encoded by Pc13g12930 or Pc21g04680. PMID 2120195, 5867654, 18820685, 19156454. KEGG R00927. Moved to mitochondrial
- 4-methyl-2-oxopentanoate + lipoamide-[enzyme] => CO2 + S-(3-methylbutanoyl)-dihydrolipoamide-[enzyme] in the mitochondria. 4-methyl-2-oxopentanoate:[dihydrolipoyllysine-residue (2-methylpropanoyl)transferase] lipoyllysine 2-oxidoreductase (decarboxylating, acceptor-2-methylpropanoylating) (EC 1.2.4.4), encoded by Pc12g11200 or Pc12g08790. KEGG R01702. expanded 2-oxoisovalerate dehydrogenase complex. Moved to mitochondria based on connectivity and homology to known mitochondrial genes
- CoA + S-(3-methylbutanoyl)-dihydrolipoamide-[enzyme] => 3-isovaleryl-CoA + dihydrolipoamide-[enzyme] in the mitochondria. 3-methylbutanoyl-CoA:enzyme N6-(dihydrolipoyl)lysine S-(3-methylbutanoyl)transferase (EC 2.3.1.168), encoded by Pc22g05180. KEGG R04097. expanded 2-oxoisovalerate dehydrogenase complex. Moved to mitochondria based on connectivity and homology to known mitochondrial genes
- 3-isovaleryl-CoA + FAD => 3-methylbut-2-enoyl-CoA + FADH2 in the mitochondria. isovaleryl-CoA dehydrogenase (EC 1.3.99.10), encoded by Pc21g01100. KEGG R04095. wrong product in original model
- 3-methylbut-2-enoyl-CoA + ATP + CO2 + H2O => ADP + phosphate + trans-3-methylglutaconyl-CoA in the mitochondria. 3-methylcrotonoyl-CoA:carbon-dioxide ligase (ADP-forming) (EC 6.4.1.4), encoded by Pc21g01060 and Pc21g01110. KEGG R04138.
- FAD + isobutyryl-CoA => FADH2 + methacrylyl-CoA in the mitochondria. 2-methylpropanoyl-CoA:(acceptor) 2,3-oxidoreductase (EC 1.3.99.2), encoded by Pc16g13490. KEGG R02661.
- H2O + methacrylyl-CoA => (S)-3-hydroxyisobutyryl-CoA in the mitochondria. (S)-3-hydroxyisobutyryl-CoA hydro-lyase (EC 4.2.1.17), encoded by Pc22g20370 or Pc22g20810. PMID 16978390, 18820685, 19156454. KEGG R04224.
- (S)-3-hydroxyisobutyryl-CoA + H2O => 3-hydroxy-2-methylpropanoate + CoA in the mitochondria. 3-hydroxy-2-methylpropanoyl-CoA hydrolase (EC 3.1.2.4), encoded by Pc21g08400. KEGG R03352.
- 3-hydroxy-2-methylpropanoate + NAD(+) <=> 3-oxo-2-methylpropanoate + NADH in the mitochondria. 3-hydroxy-2-methylpropanoate:NAD+ oxidoreductase (EC 1.1.1.31, 1.1.1.35), encoded by Pc21g20910 or Pc19g00460. KEGG R02047.
- 3-oxo-2-methylpropanoate + CoA + NAD(+) => CO2 + NADH + propionyl-CoA in the mitochondria. 2-methyl-3-oxopropanoate:NAD+ oxidoreductase (CoA-propanoylating) (EC 1.2.1.27), encoded by Pc20g11520 or Pc22g02810. KEGG R00922.